Path2Models BMID000000140379: Aminobenzoate degradation
Organism: Bacillus subtilis (strain BSn5)
11 reactions and 12 genes.
The model assigns no subsystems; reactions are grouped by the KEGG pathway of their KEGG reaction, so a group may be only a fragment of its pathway. Arrows are two-way because the pipeline did not curate directions.

- H2O + crotonoyl-CoA(4-) <=> (S)-3-hydroxybutanoyl-CoA(4-) in the intracellular. (S)-3-Hydroxybutanoyl-CoA hydro-lyase (EC 4.2.1.-, 4.2.1.116, 4.2.1.17, 4.2.1.55), encoded by BSn5_05095 or MetaCyc_GHCY_1487_MONOMER. KEGG R03026.
- CoA + 3-hydroxy-5- oxohexanoyl-CoA <=> acetyl-CoA(4-) + (S)-3-hydroxybutanoyl-CoA(4-) in the intracellular. R07833 (EC 2.3.1.-), no gene assigned. KEGG R07833.
- acetate + 3-hydroxy-5- oxohexanoyl-CoA <=> acetyl-CoA(4-) + 3-hydroxy-5-oxohexanoate in the intracellular. 3-hydroxy-5-oxohexanoyl-CoA:acetate CoA-transferase (EC 2.8.3.-, 2.8.3.8), encoded by BSn5_01245 or MetaCyc_GHCY_247_MONOMER. KEGG R07832.
- H2O + Dihydrophloroglucinol <=> H(+) + 3-hydroxy-5-oxohexanoate in the intracellular. R07831 (EC 3.7.1.-), no gene assigned. KEGG R07831.
- H2O + 4-nitrophenyl phosphate <=> H(+) + 4-nitrophenolate + phosphate in the intracellular. 4-Nitrophenyl phosphate phosphohydrolase (EC 3.1.3.1, 3.1.3.2, 3.1.3.41), encoded by BSn5_12890 or BSn5_14405 or BSn5_16585 or MetaCyc_GHCY_1430_MONOMER. KEGG R03024.
- H2O + an oxidized flavoprotein + paraoxon + sulfur <=> a reduced flavoprotein + parathion + dioxygen in the intracellular. Parathion,reduced-flavoprotein:oxygen oxidoreductase (EC 1.14.14.1), encoded by BSn5_04360 or BSn5_15535. KEGG R05259.
- H2O + Benzoyl phosphate <=> 2 H(+) + benzoate + phosphate in the intracellular. Benzoyl phosphate phosphohydrolase (EC 3.6.1.7), encoded by BSn5_15725. KEGG R01421.
- H(+) + 4-hydroxybenzoate <=> CO(2) + phenol in the intracellular. 4-hydroxybenzoate carboxy-lyase (phenol-forming) (EC 4.1.1.61), encoded by MetaCyc_GHCY_2736_MONOMER. KEGG R01238.
- H(+) + gallate <=> CO(2) + pyrogallol in the intracellular. Gallate carboxy-lyase (EC 4.1.1.59), no gene assigned. KEGG R03247.
- pyrogallol + 1,2,3,5-tetrahydroxybenzene <=> phloroglucinol + 1,2,3,5-tetrahydroxybenzene in the intracellular. 1,2,3,5-Tetrahydroxybenzene:1,2,3-trihydroxybenzene hydroxytransferase (EC 1.97.1.2), no gene assigned. KEGG R04297.
- H(+) + phloroglucinol + NADPH <=> Dihydrophloroglucinol + NADP(+) in the intracellular. dihydrophloroglucinol:NADP+ oxidoreductase (EC 1.3.1.57), no gene assigned. KEGG R05308.